Eubacterium_rectale_M104_1_fna_assembly_RAST_fbamodel_SEED_model (hzauzqy/Exogenous-Nutrients): Fatty acid elongation
Organism: an organism or community that the file does not name
6 reactions and 1 gene.
The model file names no subsystems; reactions are grouped by the subsystem or pathway that their identifiers have in BiGG, VMH, KEGG or MetaCyc, so a group may be only a fragment of its pathway.

reaction | equation | compartment | EC | gene rule | PMID
butanoyl CoA acetyl CoA C butanoyltransferase | Acetyl-CoA + Butyryl-CoA <=> CoA + 3-Oxohexanoyl-CoA | cytosol_0 | 2.3.1.16, 2.3.1.9 | COBRAProtein17 or COBRAProtein17 | -
Hexanoyl-CoA:acetyl-CoA C-acyltransferase | Acetyl-CoA + Hexanoyl-CoA <=> CoA + 3-Oxooctanoyl-CoA | cytosol_0 | 2.3.1.16 | COBRAProtein17 | -
Octanoyl-CoA:acetyl-CoA C-acyltransferase | Acetyl-CoA + Octanoyl-CoA <=> CoA + 3-Oxodecanoyl-CoA | cytosol_0 | 2.3.1.16 | COBRAProtein17 or COBRAProtein17 | -
myristoyl-CoA:acetylCoA C-myristoyltransferase | Acetyl-CoA + Myristoyl-CoA <=> CoA + 3-Oxopalmitoyl-CoA | cytosol_0 | 2.3.1.155, 2.3.1.16 | COBRAProtein17 | -
Decanoyl-CoA:acetyl-CoA C-acyltransferase | Acetyl-CoA + Decanoyl-CoA <=> CoA + 3-Oxododecanoyl-CoA | cytosol_0 | 2.3.1.16 | COBRAProtein17 or COBRAProtein17 | -
Lauroyl-CoA:acetyl-CoA C-acyltransferase | Acetyl-CoA + Lauroyl-CoA <=> CoA + 3-Oxotetradecanoyl-CoA | cytosol_0 | 2.3.1.16 | COBRAProtein17 or COBRAProtein17 | -